Anaplerotic Reactions in Oceanobacillus jeddahense S5
Subsystem of EMBL GEMs Oceanobacillus jeddahense S5, a genome-scale metabolic model of Oceanobacillus jeddahense S5. It holds 6 reactions and 6 genes.
The model file names no subsystems; reactions are grouped by the subsystem or pathway that their identifiers have in BiGG, VMH, KEGG or MetaCyc, so a group may be only a fragment of its pathway.

1. Malic enzyme (NAD) (ME1), EC 1.1.1.39
   L-Malate + Nicotinamide adenine dinucleotide => CO2 + Nicotinamide adenine dinucleotide - reduced + Pyruvate  (cytosol)
   Genes: WP_040979770.1

2. Malic enzyme (NADP) (ME2), EC 1.1.1.40
   L-Malate + Nicotinamide adenine dinucleotide phosphate => CO2 + Nicotinamide adenine dinucleotide phosphate - reduced + Pyruvate  (cytosol)
   Genes: WP_040979770.1

3. Inorganic diphosphatase (PPA), EC 3.6.1.1
   H2O + Diphosphate => H+ + 2 Phosphate  (cytosol)
   Genes: WP_040978687.1 or WP_040979764.1 or WP_040982318.1

4. Inorganic triphosphatase (PPA2), EC 3.6.1.25
   H2O + Inorganic triphosphate => H+ + Phosphate + Diphosphate  (cytosol)
   Genes: WP_040978687.1

5. Phosphoenolpyruvate carboxylase (PPC), EC 4.1.1.31
   CO2 + H2O + Phosphoenolpyruvate => H+ + Oxaloacetate + Phosphate  (cytosol)
   Genes: WP_040984163.1

6. Phosphoenolpyruvate carboxykinase (PPCK), EC 4.1.1.49
   ATP + Oxaloacetate => ADP + CO2 + Phosphoenolpyruvate  (cytosol)
   Genes: WP_040979061.1

Genes: WP_040979770.1, WP_040978687.1, WP_040979764.1, WP_040982318.1, WP_040984163.1, WP_040979061.1